Galactose metabolism - Methanothermobacter sp. MT-2
KEGG pathway metz00052
Organism: Methanothermobacter sp. MT-2 (Prokaryotes > Archaea > Methanobacteriota > Methanothermobacter)
Projected from a reference pathway through KEGG orthologs, so not all of it need apply to this organism.
Class: Metabolism > Carbohydrate metabolism

UDP-Galf biosynthesis, UDP-Glc => UDP-Galf (module M01004, complete in this genome)
1) UDP-glucose <=> UDP-alpha-D-galactose (R00291, EC 5.1.3.2). Catalysed by UDP-glucose 4-epimerase: METMT2_0431.
2) UDP-alpha-D-galactose <=> UDP-alpha-D-galactofuranose (R00505, EC 5.4.99.9). Catalysed by UDP-galactopyranose mutase: METMT2_0633.

Further reactions
D-Glucose 1-phosphate <=> UDP-glucose. UTP + D-Glucose 1-phosphate <=> Diphosphate + UDP-glucose (R00289, EC 2.7.7.9). Catalysed by UTP--glucose-1-phosphate uridylyltransferase: METMT2_0429.
D-Glucose 1-phosphate <=> alpha-D-Glucose 6-phosphate (R00959, EC 5.4.2.2). Catalysed by phosphomannomutase / phosphoglucomutase: METMT2_0148.

Modules complete in this genome
UDP-Galf biosynthesis, UDP-Glc => UDP-Galf (M01004)
